Phosphonate and phosphinate metabolism in Nocardia brasiliensis ATCC 700358
Subsystem of Path2Models BMID000000142082, a genome-scale metabolic model of Nocardia brasiliensis ATCC 700358. It holds 2 reactions and 2 genes.
The model assigns no subsystems; reactions are grouped by the KEGG pathway of their KEGG reaction, so a group may be only a fragment of its pathway. Arrows are two-way because the pipeline did not curate directions.

- H(+) + phosphoenolpyruvate <-> 3-phosphonatopyruvate in the intracellular. phosphoenolpyruvate 2,3-phosphonomutase (EC 5.4.2.9), encoded by O3I_021395.
- H(+) + CoA + N-acetyl demethylphosphinothricin <-> acetyl-CoA(4-) + demethyl-phosphinothricin in the intracellular. acetyl-CoA:demethylphosphinothricin N-acetyltransferase (EC 2.3.1.-), encoded by O3I_011300.

Genes: O3I_021395, O3I_011300